One subsystem of Lactobacillus plantarum strain RI-208 (Tjmoutinho/Lactobacillus), a genome-scale metabolic model of Lactiplantibacillus plantarum: 46 reactions and 42 genes.
The model file names no subsystems; reactions are grouped by the subsystem or pathway that their identifiers have in BiGG, VMH, KEGG or MetaCyc, so a group may be only a fragment of its pathway.

- H2O + ATP → ADP + Phosphate + H+ in the cytosol. ATP phosphohydrolase (protein-secreting) (EC 3.6.1.15, 3.6.1.3, 3.6.1.5), encoded by 1590_._364_._peg_._2050 or 1590_._364_._peg_._2273.
- ATP + APS ⇌ ADP + 3-phosphoadenylylsulfate + H+ in the cytosol. ATP:adenylylsulfate 3'-phosphotransferase (EC 2.7.1.25), encoded by 1590_._364_._peg_._418.
- H2O + Guanosine 3',5'-bis(diphosphate) → PPi + GDP in the cytosol. guanosine-3',5'-bis(diphosphate) 3'-diphosphohydrolase (EC 3.1.7.2), encoded by 1590_._364_._peg_._738.
- ATP + AMP + H+ ⇌ 2 ADP in the cytosol. ATP:AMP phosphotransferase (EC 2.7.4.3), encoded by 1590_._364_._peg_._1312.
- GTP + trdrd → H2O + dGTP + trdox in the cytosol. 2'-Deoxyguanosine 5'-triphosphate:oxydized-thioredoxin 2'-oxidoreductase (EC 1.17.4.2), encoded by 1590_._364_._peg_._2536.
- ATP + dGDP ⇌ ADP + dGTP in the cytosol. ATP:dGDP phosphotransferase (EC 2.7.4.6), encoded by 1590_._364_._peg_._217.
- ATP + Deoxyguanosine ⇌ ADP + H+ + dGMP in the cytosol. ATP:deoxyguanosine 5'-phosphotransferase (EC 2.7.1.113), encoded by ((1590_._364_._peg_._1347 or 1590_._364_._peg_._454) and (1590_._364_._peg_._1347 or 1590_._364_._peg_._454)) or (1590_._364_._peg_._1347 or 1590_._364_._peg_._454).
- ATP + H+ + dGMP ⇌ ADP + dGDP in the cytosol. ATP:(d)GMP phosphotransferase (EC 2.7.4.12, 2.7.4.8), encoded by 1590_._364_._peg_._1510 or 1590_._364_._peg_._1510.
- H2O + Adenosine ⇌ D-Ribose + Adenine in the cytosol. Adenosine ribohydrolase (EC 3.2.2.1, 3.2.2.7, 3.2.2.8), encoded by 1590_._364_._peg_._1148.
- H2O + Xanthosine ⇌ D-Ribose + XAN in the cytosol. Xanthosine ribohydrolase (EC 3.2.2.1, 3.2.2.8), encoded by 1590_._364_._peg_._1148.
- H2O + Inosine ⇌ D-Ribose + HYXN in the cytosol. Inosine ribohydrolase (EC 3.2.2.1, 3.2.2.2, 3.2.2.8), encoded by 1590_._364_._peg_._1148.
- H2O + Guanosine ⇌ D-Ribose + Guanine in the cytosol. Guanosine ribohydrolase (EC 3.2.2.1, 3.2.2.8), encoded by 1590_._364_._peg_._1148.
- PRPP + Guanine → PPi + H+ + GMP in the cytosol. GMP:diphosphate 5-phospho-alpha-D-ribosyltransferase (EC 2.4.2.22, 2.4.2.7, 2.4.2.8), encoded by 1590_._364_._peg_._1730.
- NADPH + 2 H+ + GMP → NADP + NH3 + IMP in the cytosol. inosine-5'-phosphate:NADP+ oxidoreductase (aminating) (EC 1.6.6.8, 1.7.1.7), encoded by 1590_._364_._peg_._2394.
- GTP + L-Aspartate + IMP → Phosphate + GDP + 2 H+ + Adenylosuccinate in the cytosol. IMP:L-aspartate ligase (GDP-forming) (EC 6.3.4.4), encoded by 1590_._364_._peg_._2395 or 1590_._364_._peg_._2855.
- Adenylosuccinate ⇌ AMP + Fumarate in the cytosol. N6-(1,2-dicarboxyethyl)AMP AMP-lyase (fumarate-forming) (EC 4.3.2.2), encoded by (1590_._364_._peg_._2396 or 1590_._364_._peg_._2856 or 1590_._364_._peg_._2885) or (1590_._364_._peg_._2396 or 1590_._364_._peg_._2856 or 1590_._364_._peg_._2885).
- SAICAR ⇌ H+ + Fumarate + AICAR in the cytosol. 1-(5'-Phosphoribosyl)-5-amino-4-(N-succinocarboxamide)-imidazole AMP-lyase (EC 4.3.2.2), encoded by (1590_._364_._peg_._2396 or 1590_._364_._peg_._2856 or 1590_._364_._peg_._2885) or (1590_._364_._peg_._2396 or 1590_._364_._peg_._2856 or 1590_._364_._peg_._2885).
- 10-Formyltetrahydrofolate + AICAR ⇌ Tetrahydrofolate + FAICAR in the cytosol. 10-Formyltetrahydrofolate:5'-phosphoribosyl-5-amino-4-imidazolecarboxamide formyltransferase (EC 2.1.2.3), encoded by 1590_._364_._peg_._2890 and 1590_._364_._peg_._2890.
- 10-Formyltetrahydrofolate + GAR ⇌ H+ + Tetrahydrofolate + N-Formyl-GAR in the cytosol. 10-Formyltetrahydrofolate:5'-phosphoribosylglycinamide formyltransferase (EC 2.1.2.2), encoded by 1590_._364_._peg_._2891 or 1590_._364_._peg_._2891.
- H2O + ATP + L-Glutamine + N-Formyl-GAR → ADP + Phosphate + L-Glutamate + H+ + 5'-Phosphoribosylformylglycinamidine in the cytosol. 5'-Phosphoribosylformylglycinamide:L-glutamine amido-ligase (ADP-forming) (EC 6.3.5.3), encoded by 1590_._364_._peg_._2894 and 1590_._364_._peg_._2895 and 1590_._364_._peg_._2896.
- ATP + 5'-Phosphoribosylformylglycinamidine ⇌ ADP + Phosphate + H+ + AIR in the cytosol. 2-(Formamido)-N1-(5-phosphoribosyl)acetamidine cyclo-ligase (ADP-forming) (EC 6.3.3.1), encoded by 1590_._364_._peg_._2892 or 1590_._364_._peg_._2892.
- H2O + IMP ⇌ FAICAR in the cytosol. IMP 1,2-hydrolase (decyclizing) (EC 2.1.2.3, 3.5.4.10), encoded by 1590_._364_._peg_._2890 and 1590_._364_._peg_._2890.
- H2O + NAD + IMP ⇌ NADH + H+ + XMP in the cytosol. IMP:NAD+ oxidoreductase (EC 1.1.1.205), encoded by 1590_._364_._peg_._2681.
- ATP + H+ + GMP ⇌ ADP + GDP in the cytosol. ATP:GMP phosphotransferase (EC 2.7.4.8), encoded by 1590_._364_._peg_._1510 or 1590_._364_._peg_._1510.
- PRPP + HYXN → PPi + H+ + IMP in the cytosol. IMP:diphosphate phospho-D-ribosyltransferase (EC 2.4.2.8), encoded by 1590_._364_._peg_._1730.
- PRPP + XAN → PPi + H+ + XMP in the cytosol. XMP:pyrophosphate phosphoribosyltransferase (EC 2.4.2.22, 2.4.2.8), encoded by 1590_._364_._peg_._1730 or 1590_._364_._peg_._1686.
- H2O + H+ + Adenine → NH3 + HYXN in the cytosol. Adenine aminohydrolase (EC 3.5.4.2), encoded by 1590_._364_._peg_._2298.
- PRPP + Adenine → PPi + AMP + H+ in the cytosol. AMP:diphosphate phospho-D-ribosyltransferase (EC 2.4.2.7, 2.4.2.8), encoded by 1590_._364_._peg_._492 or 1590_._364_._peg_._607.
- H2O + L-Glutamine + PRPP → PPi + L-Glutamate + H+ + 5-Phosphoribosylamine in the cytosol. 5-phosphoribosylamine:diphosphate phospho-alpha-D-ribosyltransferase (glutamate-amidating) (EC 2.4.2.14), encoded by 1590_._364_._peg_._2893 or 1590_._364_._peg_._1962.
- ATP + Glycine + 5-Phosphoribosylamine → ADP + Phosphate + H+ + GAR in the cytosol. 5-Phospho-D-ribosylamine:glycine ligase (ADP-forming) (EC 6.3.4.13), encoded by 1590_._364_._peg_._2889.
- ATP + GDP ⇌ ADP + GTP in the cytosol. ATP:GDP phosphotransferase (EC 2.7.4.6), encoded by 1590_._364_._peg_._217.
- ATP + L-Aspartate + 5'-Phosphoribosyl-4-carboxy-5-aminoimidazole → ADP + Phosphate + H+ + SAICAR in the cytosol. 1-(5-Phosphoribosyl)-5-amino-4-carboxyimidazole:L-aspartate ligase (ADP-forming) (EC 6.3.2.6), encoded by 1590_._364_._peg_._2897 or 1590_._364_._peg_._2892.
- ATP + IDP ⇌ ADP + ITP in the cytosol. ATP:IDP phosphotransferase (EC 2.7.4.6), encoded by 1590_._364_._peg_._217.
- H2O + ADPribose → AMP + 2 H+ + ribose-5-phosphate in the cytosol. ADPribose ribophosphohydrolase (EC 3.6.1.-, 3.6.1.13, 3.6.1.21), encoded by 1590_._364_._peg_._2335.
- ATP + Deoxyadenosine ⇌ ADP + H+ + dAMP in the cytosol. ATP:deoxyadenosine 5'-phosphotransferase (EC 2.7.1.76), encoded by (1590_._364_._peg_._1347 or 1590_._364_._peg_._454) and (1590_._364_._peg_._1347 or 1590_._364_._peg_._454).
- ATP + H+ + dAMP ⇌ ADP + dADP in the cytosol. ATP:dAMP phosphotransferase (EC 2.7.4.11, 2.7.4.3), encoded by 1590_._364_._peg_._1312.
- ATP + dADP ⇌ ADP + dATP in the cytosol. ATP:dADP phosphotransferase (EC 2.7.4.6), encoded by 1590_._364_._peg_._217.
- ADP + trdrd → H2O + dADP + trdox in the cytosol. 2'-Deoxyadenosine 5'-diphosphate:oxidized-thioredoxin 2'-oxidoreductase (EC 1.17.4.1), encoded by 1590_._364_._peg_._100 and 1590_._364_._peg_._1788 and 1590_._364_._peg_._1789.
- ATP + GTP ⇌ AMP + 2 H+ + Guanosine 5'-triphosphate,3'-diphosphate in the cytosol. ATP:GTP 3'-diphosphotransferase (EC 2.7.6.5), encoded by 1590_._364_._peg_._738 or (1590_._364_._peg_._174 or 1590_._364_._peg_._2807).
- H2O + 2',3'-Cyclic AMP → H+ + 3'-AMP in the cytosol. 2',3'-Cyclic AMP 3'-nucleotidohydrolase (EC 3.1.4.16), encoded by 1590_._364_._peg_._54.
- H2O + 2',3'-Cyclic GMP → H+ + Gp in the cytosol. 2',3'-Cyclic GMP 3'-nucleotidohydrolase (EC 3.1.4.16), encoded by 1590_._364_._peg_._54.
- ATP + Adenosine ⇌ ADP + AMP + H+ in the cytosol. ATP:adenosine 5'-phosphotransferase (EC 2.7.1.20, 2.7.1.74), encoded by 1590_._364_._peg_._1098.
- GDP + trdrd → H2O + dGDP + trdox in the cytosol. 2'-Deoxyguanosine 5'-diphosphate:oxidized-thioredoxin 2'-oxidoreductase (EC 1.17.4.1), encoded by 1590_._364_._peg_._100 and 1590_._364_._peg_._1788 and 1590_._364_._peg_._1789.
- H2O + 5-Hydroxyisourate → H+ + 5-Hydroxy-2-oxo-4-ureido-2,5-dihydro-1H-imidazole-5-carboxylate in the cytosol. 5-Hydroxyisourate amidohydrolase (EC 3.5.2.17), encoded by 1590_._364_._peg_._76.
- 5-Hydroxy-2-oxo-4-ureido-2,5-dihydro-1H-imidazole-5-carboxylate → CO2 + (R)-Allantoin in the cytosol. rxn04457, no gene assigned.
- ATP + trdrd → H2O + dATP + trdox in the cytosol. 2'-Deoxyadenosine 5'-triphosphate:oxydized-thioredoxin 2'-oxidoreductase (EC 1.17.4.2), encoded by 1590_._364_._peg_._2536.

Genes: 1590_._364_._peg_._1730, 1590_._364_._peg_._2050, 1590_._364_._peg_._2273, 1590_._364_._peg_._2396, 1590_._364_._peg_._2856, 1590_._364_._peg_._2885, 1590_._364_._peg_._418, 1590_._364_._peg_._738, 1590_._364_._peg_._2394, 1590_._364_._peg_._1312, 1590_._364_._peg_._2298, 1590_._364_._peg_._2536, 1590_._364_._peg_._1347, 1590_._364_._peg_._454, 1590_._364_._peg_._1148, 1590_._364_._peg_._492, 1590_._364_._peg_._607, 1590_._364_._peg_._2893, 1590_._364_._peg_._1962, 1590_._364_._peg_._217, 1590_._364_._peg_._2395, 1590_._364_._peg_._2855, 1590_._364_._peg_._1510, 1590_._364_._peg_._2897, 1590_._364_._peg_._2892, 1590_._364_._peg_._1686, 1590_._364_._peg_._2890, 1590_._364_._peg_._2335, 1590_._364_._peg_._2889, 1590_._364_._peg_._100, 1590_._364_._peg_._1788, 1590_._364_._peg_._1789, 1590_._364_._peg_._174, 1590_._364_._peg_._2807, 1590_._364_._peg_._54, 1590_._364_._peg_._2681, 1590_._364_._peg_._2894, 1590_._364_._peg_._2895, 1590_._364_._peg_._2896, 1590_._364_._peg_._1098, 1590_._364_._peg_._76, 1590_._364_._peg_._2891

Subsystem: Purine metabolism